modelGb1_bin43 (Angione-Lab/XTREAM-WP2-metabolic-modelling): Nucleotides and nucleic acids
Organism: an organism or community that the file does not name
3 reactions and 1 gene.
The model file names no subsystems; reactions are grouped by the subsystem or pathway that their identifiers have in BiGG, VMH, KEGG or MetaCyc, so a group may be only a fragment of its pathway.

reaction | equation | compartment | EC | gene rule | PMID
PRFGS_1: Phosphoribosylformylglycinamidine synthase | ATP + N2-Formyl-N1-(5-phospho-D-ribosyl)glycinamide + L-Glutamine + H2O → ADP + 2-(Formamido)-N1-(5-phospho-D-ribosyl)acetamidine + L-Glutamate + 2 H+ + Phosphate | cytosol | 6.3.5.3 | NODE_9161_length_6497_cov_22_424868 | -
PRAIS_1: Phosphoribosylaminoimidazole synthetase | ATP + 2-(Formamido)-N1-(5-phospho-D-ribosyl)acetamidine → ADP + 5-amino-1-(5-phospho-D-ribosyl)imidazole + H+ + Phosphate | cytosol | 6.3.3.1 | - | -
URIC: Uricase | 2 H2O + O2 + Urate → Allantoin + CO2 + Hydrogen peroxide | cytosol | 1.7.3.3 | - | -